A KEGG organism pathway
Organism: Serratia inhibens (Prokaryotes > Bacteria > Enterobacteria > Serratia) (part 1 of 11)
Derived from the reference map by orthology, which does not show that the pathway is active here.

Reaction sequence 1
(1) Acetyl-[acyl-carrier protein] + Malonyl-[acyl-carrier protein] <=> Acetoacetyl-[acp]. Acetyl-[acyl-carrier protein] + Malonyl-[acyl-carrier protein] <=> Acetoacetyl-[acp] + CO2 + Acyl-carrier protein (R04355, EC 2.3.1.179, 2.3.1.41). Catalysed by 3-oxoacyl-[acyl-carrier-protein] synthase I: fabF_1 (Q5A_004030), fabB (Q5A_017770); 3-oxoacyl-[acyl-carrier-protein] synthase II: fabF_2 (Q5A_004045), fabF_4 (Q5A_008690), fabF_5 (Q5A_009455), fabF_6 (Q5A_020360).
(2) Acetoacetyl-[acp] <=> (3R)-3-Hydroxybutanoyl-[acyl-carrier protein]. (3R)-3-Hydroxybutanoyl-[acyl-carrier protein] + NADP+ <=> Acetoacetyl-[acp] + NADPH + H+ (R04533, EC 1.1.1.100). Catalysed by 3-oxoacyl-[acyl-carrier protein] reductase: fabG_1 (Q5A_000435), fabG_2 (Q5A_004040), fabG_4 (Q5A_009445), fabG_7 (Q5A_019680), bdcA (Q5A_023140).
(3) (3R)-3-Hydroxybutanoyl-[acyl-carrier protein] <=> But-2-enoyl-[acyl-carrier protein]. (3R)-3-Hydroxybutanoyl-[acyl-carrier protein] <=> But-2-enoyl-[acyl-carrier protein] + H2O (R04428, EC 4.2.1.59). Catalysed by 3-hydroxyacyl-[acyl-carrier protein] dehydratase / trans-2-decenoyl-[acyl-carrier protein] isomerase: fabA (Q5A_008700); 3-hydroxyacyl-[acyl-carrier-protein] dehydratase: fabZ_2 (Q5A_012405), fabZ_3 (Q5A_019945).
(4) But-2-enoyl-[acyl-carrier protein] <=> Butyryl-[acp]. Butyryl-[acp] + NAD+ <=> But-2-enoyl-[acyl-carrier protein] + NADH + H+ (R04429, EC 1.3.1.9). Catalysed by enoyl-[acyl-carrier protein] reductase / trans-2-enoyl-CoA reductase (NAD+): Q5A_009815.
(5) Butyryl-[acp] + Malonyl-[acyl-carrier protein] <=> 3-Oxohexanoyl-[acp]. Butyryl-[acp] + Malonyl-[acyl-carrier protein] <=> 3-Oxohexanoyl-[acp] + CO2 + Acyl-carrier protein (R04952, EC 2.3.1.179, 2.3.1.41). Catalysed by 3-oxoacyl-[acyl-carrier-protein] synthase I: fabF_1, fabB; 3-oxoacyl-[acyl-carrier-protein] synthase II: fabF_2, fabF_4, fabF_5, fabF_6.
(6) 3-Oxohexanoyl-[acp] <=> (3R)-3-Hydroxyhexanoyl-[acyl-carrier protein]. (3R)-3-Hydroxyhexanoyl-[acyl-carrier protein] + NADP+ <=> 3-Oxohexanoyl-[acp] + NADPH + H+ (R04953, EC 1.1.1.100). Catalysed by 3-oxoacyl-[acyl-carrier protein] reductase: fabG_1, fabG_2, fabG_4, fabG_7, bdcA.
(7) (3R)-3-Hydroxyhexanoyl-[acyl-carrier protein] <=> trans-Hex-2-enoyl-[acp]. (3R)-3-Hydroxyhexanoyl-[acyl-carrier protein] <=> trans-Hex-2-enoyl-[acp] + H2O (R04954, EC 4.2.1.59). Catalysed by 3-hydroxyacyl-[acyl-carrier protein] dehydratase / trans-2-decenoyl-[acyl-carrier protein] isomerase: fabA; 3-hydroxyacyl-[acyl-carrier-protein] dehydratase: fabZ_2, fabZ_3.
(8) trans-Hex-2-enoyl-[acp] <=> Hexanoyl-[acp]. Hexanoyl-[acp] + NAD+ <=> trans-Hex-2-enoyl-[acp] + NADH + H+ (R04955, EC 1.3.1.9). Catalysed by enoyl-[acyl-carrier protein] reductase / trans-2-enoyl-CoA reductase (NAD+): Q5A_009815.
(9) Hexanoyl-[acp] + Malonyl-[acyl-carrier protein] <=> 3-Oxooctanoyl-[acp]. Hexanoyl-[acp] + Malonyl-[acyl-carrier protein] <=> 3-Oxooctanoyl-[acp] + CO2 + Acyl-carrier protein (R04957, EC 2.3.1.179, 2.3.1.41). Catalysed by 3-oxoacyl-[acyl-carrier-protein] synthase I: fabF_1, fabB; 3-oxoacyl-[acyl-carrier-protein] synthase II: fabF_2, fabF_4, fabF_5, fabF_6.
(10) 3-Oxooctanoyl-[acp] <=> (3R)-3-Hydroxyoctanoyl-[acyl-carrier protein]. (3R)-3-Hydroxyoctanoyl-[acyl-carrier protein] + NADP+ <=> 3-Oxooctanoyl-[acp] + NADPH + H+ (R04536, EC 1.1.1.100). Catalysed by 3-oxoacyl-[acyl-carrier protein] reductase: fabG_1, fabG_2, fabG_4, fabG_7, bdcA.
(11) (3R)-3-Hydroxyoctanoyl-[acyl-carrier protein] <=> trans-Oct-2-enoyl-[acp]. (3R)-3-Hydroxyoctanoyl-[acyl-carrier protein] <=> trans-Oct-2-enoyl-[acp] + H2O (R04537, EC 4.2.1.59). Catalysed by 3-hydroxyacyl-[acyl-carrier protein] dehydratase / trans-2-decenoyl-[acyl-carrier protein] isomerase: fabA; 3-hydroxyacyl-[acyl-carrier-protein] dehydratase: fabZ_2, fabZ_3.
(12) trans-Oct-2-enoyl-[acp] <=> Octanoyl-[acp]. Octanoyl-[acp] + NAD+ <=> trans-Oct-2-enoyl-[acp] + NADH + H+ (R04958, EC 1.3.1.9). Catalysed by enoyl-[acyl-carrier protein] reductase / trans-2-enoyl-CoA reductase (NAD+): Q5A_009815.
(13) Octanoyl-[acp] + Malonyl-[acyl-carrier protein] <=> 3-Oxodecanoyl-[acp]. Octanoyl-[acp] + Malonyl-[acyl-carrier protein] <=> 3-Oxodecanoyl-[acp] + CO2 + Acyl-carrier protein (R04960, EC 2.3.1.179, 2.3.1.41). Catalysed by 3-oxoacyl-[acyl-carrier-protein] synthase I: fabF_1, fabB; 3-oxoacyl-[acyl-carrier-protein] synthase II: fabF_2, fabF_4, fabF_5, fabF_6.
(14) 3-Oxodecanoyl-[acp] <=> (3R)-3-Hydroxydecanoyl-[acyl-carrier protein]. (3R)-3-Hydroxydecanoyl-[acyl-carrier protein] + NADP+ <=> 3-Oxodecanoyl-[acp] + NADPH (R04534, EC 1.1.1.100). Catalysed by 3-oxoacyl-[acyl-carrier protein] reductase: fabG_1, fabG_2, fabG_4, fabG_7, bdcA.
(15) (3R)-3-Hydroxydecanoyl-[acyl-carrier protein] <=> trans-Dec-2-enoyl-[acp]. (3R)-3-Hydroxydecanoyl-[acyl-carrier protein] <=> trans-Dec-2-enoyl-[acp] + H2O (R04535, EC 4.2.1.59). Catalysed by 3-hydroxyacyl-[acyl-carrier protein] dehydratase / trans-2-decenoyl-[acyl-carrier protein] isomerase: fabA; 3-hydroxyacyl-[acyl-carrier-protein] dehydratase: fabZ_2, fabZ_3.
(16) trans-Dec-2-enoyl-[acp] <=> Decanoyl-[acp]. Decanoyl-[acp] + NAD+ <=> trans-Dec-2-enoyl-[acp] + NADH + H+ (R04961, EC 1.3.1.9). Catalysed by enoyl-[acyl-carrier protein] reductase / trans-2-enoyl-CoA reductase (NAD+): Q5A_009815.
(17) Decanoyl-[acp] + Malonyl-[acyl-carrier protein] <=> 3-Oxododecanoyl-[acp]. Decanoyl-[acp] + Malonyl-[acyl-carrier protein] <=> 3-Oxododecanoyl-[acp] + CO2 + Acyl-carrier protein (R04963, EC 2.3.1.179, 2.3.1.41). Catalysed by 3-oxoacyl-[acyl-carrier-protein] synthase I: fabF_1, fabB; 3-oxoacyl-[acyl-carrier-protein] synthase II: fabF_2, fabF_4, fabF_5, fabF_6.
(18) 3-Oxododecanoyl-[acp] <=> (3R)-3-Hydroxydodecanoyl-[acyl-carrier protein]. (3R)-3-Hydroxydodecanoyl-[acyl-carrier protein] + NADP+ <=> 3-Oxododecanoyl-[acp] + NADPH + H+ (R04964, EC 1.1.1.100). Catalysed by 3-oxoacyl-[acyl-carrier protein] reductase: fabG_1, fabG_2, fabG_4, fabG_7, bdcA.
(19) (3R)-3-Hydroxydodecanoyl-[acyl-carrier protein] <=> trans-Dodec-2-enoyl-[acp]. (3R)-3-Hydroxydodecanoyl-[acyl-carrier protein] <=> trans-Dodec-2-enoyl-[acp] + H2O (R04965, EC 4.2.1.59). Catalysed by 3-hydroxyacyl-[acyl-carrier protein] dehydratase / trans-2-decenoyl-[acyl-carrier protein] isomerase: fabA; 3-hydroxyacyl-[acyl-carrier-protein] dehydratase: fabZ_2, fabZ_3.
(20) trans-Dodec-2-enoyl-[acp] <=> Dodecanoyl-[acyl-carrier protein]. Dodecanoyl-[acyl-carrier protein] + NAD+ <=> trans-Dodec-2-enoyl-[acp] + NADH + H+ (R04724, EC 1.3.1.9). Catalysed by enoyl-[acyl-carrier protein] reductase / trans-2-enoyl-CoA reductase (NAD+): Q5A_009815.
(21) Dodecanoyl-[acyl-carrier protein] + Malonyl-[acyl-carrier protein] <=> 3-Oxotetradecanoyl-[acp]. Dodecanoyl-[acyl-carrier protein] + Malonyl-[acyl-carrier protein] <=> 3-Oxotetradecanoyl-[acp] + CO2 + Acyl-carrier protein (R04726, EC 2.3.1.179, 2.3.1.41). Catalysed by 3-oxoacyl-[acyl-carrier-protein] synthase I: fabF_1, fabB; 3-oxoacyl-[acyl-carrier-protein] synthase II: fabF_2, fabF_4, fabF_5, fabF_6.
(22) 3-Oxotetradecanoyl-[acp] <=> (3R)-3-Hydroxytetradecanoyl-[acyl-carrier protein]. (3R)-3-Hydroxytetradecanoyl-[acyl-carrier protein] + NADP+ <=> 3-Oxotetradecanoyl-[acp] + NADPH + H+ (R04566, EC 1.1.1.100). Catalysed by 3-oxoacyl-[acyl-carrier protein] reductase: fabG_1, fabG_2, fabG_4, fabG_7, bdcA.
(23) (3R)-3-Hydroxytetradecanoyl-[acyl-carrier protein] <=> trans-Tetradec-2-enoyl-[acp]. (3R)-3-Hydroxytetradecanoyl-[acyl-carrier protein] <=> trans-Tetradec-2-enoyl-[acp] + H2O (R04568, EC 4.2.1.59). Catalysed by 3-hydroxyacyl-[acyl-carrier protein] dehydratase / trans-2-decenoyl-[acyl-carrier protein] isomerase: fabA; 3-hydroxyacyl-[acyl-carrier-protein] dehydratase: fabZ_2, fabZ_3.
(24) trans-Tetradec-2-enoyl-[acp] <=> Tetradecanoyl-[acp]. Tetradecanoyl-[acp] + NAD+ <=> trans-Tetradec-2-enoyl-[acp] + NADH + H+ (R04966, EC 1.3.1.9). Catalysed by enoyl-[acyl-carrier protein] reductase / trans-2-enoyl-CoA reductase (NAD+): Q5A_009815.
(25) Tetradecanoyl-[acp] + Malonyl-[acyl-carrier protein] <=> 3-Oxohexadecanoyl-[acp]. Tetradecanoyl-[acp] + Malonyl-[acyl-carrier protein] <=> 3-Oxohexadecanoyl-[acp] + CO2 + Acyl-carrier protein (R04968, EC 2.3.1.179, 2.3.1.41). Catalysed by 3-oxoacyl-[acyl-carrier-protein] synthase I: fabF_1, fabB; 3-oxoacyl-[acyl-carrier-protein] synthase II: fabF_2, fabF_4, fabF_5, fabF_6.
(26) 3-Oxohexadecanoyl-[acp] <=> (3R)-3-Hydroxypalmitoyl-[acyl-carrier protein]. (3R)-3-Hydroxypalmitoyl-[acyl-carrier protein] + NADP+ <=> 3-Oxohexadecanoyl-[acp] + NADPH + H+ (R04543, EC 1.1.1.100). Catalysed by 3-oxoacyl-[acyl-carrier protein] reductase: fabG_1, fabG_2, fabG_4, fabG_7, bdcA.
(27) (3R)-3-Hydroxypalmitoyl-[acyl-carrier protein] <=> trans-Hexadec-2-enoyl-[acp]. (3R)-3-Hydroxypalmitoyl-[acyl-carrier protein] <=> trans-Hexadec-2-enoyl-[acp] + H2O (R04544, EC 4.2.1.59). Catalysed by 3-hydroxyacyl-[acyl-carrier protein] dehydratase / trans-2-decenoyl-[acyl-carrier protein] isomerase: fabA; 3-hydroxyacyl-[acyl-carrier-protein] dehydratase: fabZ_2, fabZ_3.
(28) trans-Hexadec-2-enoyl-[acp] <=> Hexadecanoyl-[acp]. Hexadecanoyl-[acp] + NAD+ <=> trans-Hexadec-2-enoyl-[acp] + NADH + H+ (R04969, EC 1.3.1.9). Catalysed by enoyl-[acyl-carrier protein] reductase / trans-2-enoyl-CoA reductase (NAD+): Q5A_009815.

Reaction sequence 2 (genes listed for only part of it)
(1) Palmitoyl-CoA <=> trans-Hexadec-2-enoyl-CoA. Palmitoyl-CoA + FAD <=> trans-Hexadec-2-enoyl-CoA + FADH2 (R01279, EC 1.3.99.-). Catalysed by acyl-CoA dehydrogenase: fadE (Q5A_004275).
(2) trans-Hexadec-2-enoyl-CoA <=> (S)-3-Hydroxyhexadecanoyl-CoA. (S)-3-Hydroxyhexadecanoyl-CoA <=> trans-Hexadec-2-enoyl-CoA + H2O (R04738, EC 4.2.1.17). Catalysed by enoyl-CoA hydratase: paaF_1 (Q5A_016005); 3-hydroxyacyl-CoA dehydrogenase / enoyl-CoA hydratase / 3-hydroxybutyryl-CoA epimerase: fadJ (Q5A_017820); 3-hydroxyacyl-CoA dehydrogenase / enoyl-CoA hydratase / 3-hydroxybutyryl-CoA epimerase / enoyl-CoA isomerase: fadB (Q5A_001190).
(3) (S)-3-Hydroxyhexadecanoyl-CoA <=> 3-Oxopalmitoyl-CoA. (S)-3-Hydroxyhexadecanoyl-CoA + NAD+ <=> 3-Oxopalmitoyl-CoA + NADH + H+ (R04737, EC 1.1.1.35). Catalysed by 3-hydroxyacyl-CoA dehydrogenase / enoyl-CoA hydratase / 3-hydroxybutyryl-CoA epimerase: fadJ; 3-hydroxyacyl-CoA dehydrogenase / enoyl-CoA hydratase / 3-hydroxybutyryl-CoA epimerase / enoyl-CoA isomerase: fadB.
(4) 3-Oxopalmitoyl-CoA <=> Tetradecanoyl-CoA + Acetyl-CoA. Tetradecanoyl-CoA + Acetyl-CoA <=> CoA + 3-Oxopalmitoyl-CoA (R03991, EC 2.3.1.16). Catalysed by acetyl-CoA acyltransferase: fadA (Q5A_001185), fadI (Q5A_017825).
(5) Tetradecanoyl-CoA <=> trans-Tetradec-2-enoyl-CoA. Tetradecanoyl-CoA + FAD <=> trans-Tetradec-2-enoyl-CoA + FADH2 (R03990, EC 1.3.99.-). Catalysed by acyl-CoA dehydrogenase: fadE.
(6) trans-Tetradec-2-enoyl-CoA <=> (S)-3-Hydroxytetradecanoyl-CoA. (S)-3-Hydroxytetradecanoyl-CoA <=> trans-Tetradec-2-enoyl-CoA + H2O (R04740, EC 4.2.1.17). Catalysed by enoyl-CoA hydratase: paaF_1; 3-hydroxyacyl-CoA dehydrogenase / enoyl-CoA hydratase / 3-hydroxybutyryl-CoA epimerase: fadJ; 3-hydroxyacyl-CoA dehydrogenase / enoyl-CoA hydratase / 3-hydroxybutyryl-CoA epimerase / enoyl-CoA isomerase: fadB.
(7) (S)-3-Hydroxytetradecanoyl-CoA <=> 3-Oxotetradecanoyl-CoA. (S)-3-Hydroxytetradecanoyl-CoA + NAD+ <=> 3-Oxotetradecanoyl-CoA + NADH (R04739, EC 1.1.1.35). Catalysed by 3-hydroxyacyl-CoA dehydrogenase / enoyl-CoA hydratase / 3-hydroxybutyryl-CoA epimerase: fadJ; 3-hydroxyacyl-CoA dehydrogenase / enoyl-CoA hydratase / 3-hydroxybutyryl-CoA epimerase / enoyl-CoA isomerase: fadB.
(8) 3-Oxotetradecanoyl-CoA <=> Lauroyl-CoA + Acetyl-CoA. Lauroyl-CoA + Acetyl-CoA <=> CoA + 3-Oxotetradecanoyl-CoA (R03858, EC 2.3.1.16). Catalysed by acetyl-CoA acyltransferase: fadA, fadI.
(9) Lauroyl-CoA <=> 2-trans-Dodecenoyl-CoA. Lauroyl-CoA + FAD <=> 2-trans-Dodecenoyl-CoA + FADH2 (R03857, EC 1.3.99.-). Catalysed by acyl-CoA dehydrogenase: fadE.
(10) 2-trans-Dodecenoyl-CoA <=> (S)-3-Hydroxydodecanoyl-CoA. (S)-3-Hydroxydodecanoyl-CoA <=> 2-trans-Dodecenoyl-CoA + H2O (R04170, EC 4.2.1.17). Catalysed by enoyl-CoA hydratase: paaF_1; 3-hydroxyacyl-CoA dehydrogenase / enoyl-CoA hydratase / 3-hydroxybutyryl-CoA epimerase: fadJ; 3-hydroxyacyl-CoA dehydrogenase / enoyl-CoA hydratase / 3-hydroxybutyryl-CoA epimerase / enoyl-CoA isomerase: fadB.
(11) (S)-3-Hydroxydodecanoyl-CoA <=> 3-Oxododecanoyl-CoA. (S)-3-Hydroxydodecanoyl-CoA + NAD+ <=> 3-Oxododecanoyl-CoA + NADH + H+ (R04741, EC 1.1.1.35). Catalysed by 3-hydroxyacyl-CoA dehydrogenase / enoyl-CoA hydratase / 3-hydroxybutyryl-CoA epimerase: fadJ; 3-hydroxyacyl-CoA dehydrogenase / enoyl-CoA hydratase / 3-hydroxybutyryl-CoA epimerase / enoyl-CoA isomerase: fadB.
(12) 3-Oxododecanoyl-CoA <=> Decanoyl-CoA + Acetyl-CoA. Decanoyl-CoA + Acetyl-CoA <=> CoA + 3-Oxododecanoyl-CoA (R04742, EC 2.3.1.16). Catalysed by acetyl-CoA acyltransferase: fadA, fadI.
(13) Decanoyl-CoA <=> trans-Dec-2-enoyl-CoA. Decanoyl-CoA + FAD <=> trans-Dec-2-enoyl-CoA + FADH2 (R04754, EC 1.3.99.-). Catalysed by acyl-CoA dehydrogenase: fadE.
(14) trans-Dec-2-enoyl-CoA <=> (S)-Hydroxydecanoyl-CoA. (S)-Hydroxydecanoyl-CoA <=> trans-Dec-2-enoyl-CoA + H2O (R04744, EC 4.2.1.17). Catalysed by enoyl-CoA hydratase: paaF_1; 3-hydroxyacyl-CoA dehydrogenase / enoyl-CoA hydratase / 3-hydroxybutyryl-CoA epimerase: fadJ; 3-hydroxyacyl-CoA dehydrogenase / enoyl-CoA hydratase / 3-hydroxybutyryl-CoA epimerase / enoyl-CoA isomerase: fadB.
(15) (S)-Hydroxydecanoyl-CoA <=> 3-Oxodecanoyl-CoA. Reaction R04743. No gene is listed for this step.
(16) 3-Oxodecanoyl-CoA <=> Octanoyl-CoA + Acetyl-CoA. Octanoyl-CoA + Acetyl-CoA <=> CoA + 3-Oxodecanoyl-CoA (R03778, EC 2.3.1.16). Catalysed by acetyl-CoA acyltransferase: fadA, fadI.
(17) Octanoyl-CoA <=> trans-Oct-2-enoyl-CoA. Octanoyl-CoA + FAD <=> trans-Oct-2-enoyl-CoA + FADH2 (R03777, EC 1.3.99.-). Catalysed by acyl-CoA dehydrogenase: fadE.
(18) trans-Oct-2-enoyl-CoA <=> (S)-3-Hydroxyoctanoyl-CoA. (S)-3-Hydroxyoctanoyl-CoA <=> trans-Oct-2-enoyl-CoA + H2O (R04746, EC 4.2.1.17). Catalysed by enoyl-CoA hydratase: paaF_1; 3-hydroxyacyl-CoA dehydrogenase / enoyl-CoA hydratase / 3-hydroxybutyryl-CoA epimerase: fadJ; 3-hydroxyacyl-CoA dehydrogenase / enoyl-CoA hydratase / 3-hydroxybutyryl-CoA epimerase / enoyl-CoA isomerase: fadB.
(19) (S)-3-Hydroxyoctanoyl-CoA <=> 3-Oxooctanoyl-CoA. (S)-3-Hydroxyoctanoyl-CoA + NAD+ <=> 3-Oxooctanoyl-CoA + NADH + H+ (R04745, EC 1.1.1.35). Catalysed by 3-hydroxyacyl-CoA dehydrogenase / enoyl-CoA hydratase / 3-hydroxybutyryl-CoA epimerase: fadJ; 3-hydroxyacyl-CoA dehydrogenase / enoyl-CoA hydratase / 3-hydroxybutyryl-CoA epimerase / enoyl-CoA isomerase: fadB.
(20) 3-Oxooctanoyl-CoA <=> Hexanoyl-CoA + Acetyl-CoA. Hexanoyl-CoA + Acetyl-CoA <=> CoA + 3-Oxooctanoyl-CoA (R04747, EC 2.3.1.16). Catalysed by acetyl-CoA acyltransferase: fadA, fadI.
(21) Hexanoyl-CoA <=> trans-Hex-2-enoyl-CoA. Hexanoyl-CoA + FAD <=> trans-Hex-2-enoyl-CoA + FADH2 (R04751, EC 1.3.99.-). Catalysed by acyl-CoA dehydrogenase: fadE.
(22) trans-Hex-2-enoyl-CoA <=> (S)-Hydroxyhexanoyl-CoA. (S)-Hydroxyhexanoyl-CoA <=> trans-Hex-2-enoyl-CoA + H2O (R04749, EC 4.2.1.17). Catalysed by enoyl-CoA hydratase: paaF_1; 3-hydroxyacyl-CoA dehydrogenase / enoyl-CoA hydratase / 3-hydroxybutyryl-CoA epimerase: fadJ; 3-hydroxyacyl-CoA dehydrogenase / enoyl-CoA hydratase / 3-hydroxybutyryl-CoA epimerase / enoyl-CoA isomerase: fadB.
(23) (S)-Hydroxyhexanoyl-CoA <=> 3-Oxohexanoyl-CoA. (S)-Hydroxyhexanoyl-CoA + NAD+ <=> 3-Oxohexanoyl-CoA + NADH + H+ (R04748, EC 1.1.1.35). Catalysed by 3-hydroxyacyl-CoA dehydrogenase / enoyl-CoA hydratase / 3-hydroxybutyryl-CoA epimerase: fadJ; 3-hydroxyacyl-CoA dehydrogenase / enoyl-CoA hydratase / 3-hydroxybutyryl-CoA epimerase / enoyl-CoA isomerase: fadB.
(24) 3-Oxohexanoyl-CoA <=> Butanoyl-CoA + Acetyl-CoA. Acetyl-CoA + Butanoyl-CoA <=> CoA + 3-Oxohexanoyl-CoA (R01177, EC 2.3.1.16, 2.3.1.9). Catalysed by acetyl-CoA C-acetyltransferase: phbA (Q5A_021615); acetyl-CoA acyltransferase: fadA, fadI.
(25) Butanoyl-CoA <=> Crotonoyl-CoA. Butanoyl-CoA + FAD <=> FADH2 + Crotonoyl-CoA (R01175, EC 1.3.99.-). Catalysed by acyl-CoA dehydrogenase: fadE.
(26) Crotonoyl-CoA <=> (S)-3-Hydroxybutanoyl-CoA. (S)-3-Hydroxybutanoyl-CoA <=> Crotonoyl-CoA + H2O (R03026, EC 4.2.1.17). Catalysed by enoyl-CoA hydratase: paaF_1; 3-hydroxyacyl-CoA dehydrogenase / enoyl-CoA hydratase / 3-hydroxybutyryl-CoA epimerase: fadJ; 3-hydroxyacyl-CoA dehydrogenase / enoyl-CoA hydratase / 3-hydroxybutyryl-CoA epimerase / enoyl-CoA isomerase: fadB.
(27) (S)-3-Hydroxybutanoyl-CoA <=> Acetoacetyl-CoA. (S)-3-Hydroxybutanoyl-CoA + NAD+ <=> Acetoacetyl-CoA + NADH + H+ (R01975, EC 1.1.1.35). Catalysed by 3-hydroxyacyl-CoA dehydrogenase / enoyl-CoA hydratase / 3-hydroxybutyryl-CoA epimerase: fadJ; 3-hydroxyacyl-CoA dehydrogenase / enoyl-CoA hydratase / 3-hydroxybutyryl-CoA epimerase / enoyl-CoA isomerase: fadB.
(28) Acetoacetyl-CoA <=> Acetyl-CoA. 2 Acetyl-CoA <=> CoA + Acetoacetyl-CoA (R00238, EC 2.3.1.16, 2.3.1.9). Catalysed by acetyl-CoA C-acetyltransferase: phbA; acetyl-CoA acyltransferase: fadA, fadI.

Reaction sequence 3 (genes listed for only part of it)
(1) GTP <=> Formamidopyrimidine nucleoside triphosphate. GTP + H2O <=> Formamidopyrimidine nucleoside triphosphate (R00428, EC 3.5.4.16). Catalysed by GTP cyclohydrolase IA: folE (Q5A_007740); GTP cyclohydrolase IB: folE2 (Q5A_013745).
(2) Formamidopyrimidine nucleoside triphosphate <=> 2,5-Diaminopyrimidine nucleoside triphosphate. Formamidopyrimidine nucleoside triphosphate + H2O <=> 2,5-Diaminopyrimidine nucleoside triphosphate + Formate (R05046, EC 3.5.4.16). Catalysed by GTP cyclohydrolase IA: folE; GTP cyclohydrolase IB: folE2.
(3) 2,5-Diaminopyrimidine nucleoside triphosphate <=> 2,5-Diamino-6-(5'-triphosphoryl-3',4'-trihydroxy-2'-oxopentyl)-amino-4-oxopyrimidine (R05048, EC 3.5.4.16). Catalysed by GTP cyclohydrolase IA: folE; GTP cyclohydrolase IB: folE2.
(4) 2,5-Diamino-6-(5'-triphosphoryl-3',4'-trihydroxy-2'-oxopentyl)-amino-4-oxopyrimidine <=> 7,8-Dihydroneopterin 3'-triphosphate. 7,8-Dihydroneopterin 3'-triphosphate + H2O <=> 2,5-Diamino-6-(5'-triphosphoryl-3',4'-trihydroxy-2'-oxopentyl)-amino-4-oxopyrimidine (R04639, EC 3.5.4.16). Catalysed by GTP cyclohydrolase IA: folE; GTP cyclohydrolase IB: folE2.
(5) 7,8-Dihydroneopterin 3'-triphosphate <=> Dihydroneopterin phosphate. 7,8-Dihydroneopterin 3'-triphosphate + H2O <=> Dihydroneopterin phosphate + Diphosphate (R04638, EC 3.6.1.67). Catalysed by dihydroneopterin triphosphate diphosphatase: nudB (Q5A_014530).
(6) Dihydroneopterin phosphate <=> 7,8-Dihydroneopterin. Reaction R04621. No gene is listed for this step.
  Alternative to steps 5-6: 7,8-Dihydroneopterin 3'-triphosphate <=> 7,8-Dihydroneopterin. 7,8-Dihydroneopterin 3'-triphosphate + 3 H2O <=> 7,8-Dihydroneopterin + 3 Orthophosphate (R04620, EC 3.1.3.1). Catalysed by alkaline phosphatase: phoA (Q5A_007630).
(7) 7,8-Dihydroneopterin <=> 6-(Hydroxymethyl)-7,8-dihydropterin. 7,8-Dihydroneopterin <=> Glycolaldehyde + 6-(Hydroxymethyl)-7,8-dihydropterin (R03504, EC 4.1.2.25). Catalysed by 7,8-dihydroneopterin aldolase/epimerase/oxygenase: folB (Q5A_022380).
(8) 6-(Hydroxymethyl)-7,8-dihydropterin <=> 6-Hydroxymethyl-7,8-dihydropterin diphosphate. ATP + 6-(Hydroxymethyl)-7,8-dihydropterin <=> AMP + 6-Hydroxymethyl-7,8-dihydropterin diphosphate (R03503, EC 2.7.6.3). Catalysed by 2-amino-4-hydroxy-6-hydroxymethyldihydropteridine diphosphokinase: folK (Q5A_021130).
(9) From the product of step 7: 6-(Hydroxymethyl)-7,8-dihydropterin <=> Dihydropteroate. 6-(Hydroxymethyl)-7,8-dihydropterin + 4-Aminobenzoate <=> Dihydropteroate + H2O (R03066, EC 2.5.1.15). Catalysed by dihydropteroate synthase: folP (Q5A_001975).
(10) From the product of step 8: 6-Hydroxymethyl-7,8-dihydropterin diphosphate <=> Dihydropteroate. 6-Hydroxymethyl-7,8-dihydropterin diphosphate + 4-Aminobenzoate <=> Diphosphate + Dihydropteroate (R03067, EC 2.5.1.15). Catalysed by dihydropteroate synthase: folP.
(11) Dihydropteroate <=> Dihydrofolate. ATP + Dihydropteroate + L-Glutamate <=> ADP + Orthophosphate + Dihydrofolate (R02237, EC 6.3.2.12, 6.3.2.17). Catalysed by dihydrofolate synthase / folylpolyglutamate synthase: folC (Q5A_017625).
(12) Dihydrofolate <=> Tetrahydrofolate. Tetrahydrofolate + NAD+ <=> Dihydrofolate + NADH + H+ (R00936, EC 1.5.1.3). Catalysed by dihydrofolate reductase: folA_1 (Q5A_003095); dihydromonapterin reductase / dihydrofolate reductase: folM (Q5A_013555). Alternatively: Tetrahydrofolate + NADP+ <=> Dihydrofolate + NADPH + H+ (R00939, EC 1.5.1.3). Catalysed by dihydrofolate reductase: folA_1; dihydromonapterin reductase / dihydrofolate reductase: folM.

Reaction sequence 4
(1) Acetyl-CoA + Oxaloacetate <=> Citrate. Citrate + CoA <=> Acetyl-CoA + H2O + Oxaloacetate (R00351, EC 2.3.3.1). Catalysed by citrate synthase: gltA_1 (Q5A_006340).
(2) Citrate <=> Isocitrate. Citrate <=> cis-Aconitate + H2O (R01325, EC 4.2.1.3). Catalysed by aconitate hydratase: acnA (Q5A_013875); aconitate hydratase 2 / 2-methylisocitrate dehydratase: acnB (Q5A_021210). Then: Isocitrate <=> cis-Aconitate + H2O (R01900, EC 4.2.1.3). Catalysed by aconitate hydratase: acnA; aconitate hydratase 2 / 2-methylisocitrate dehydratase: acnB. Alternatively: Citrate <=> Isocitrate (R01324, EC 4.2.1.3). Catalysed by aconitate hydratase: acnA; aconitate hydratase 2 / 2-methylisocitrate dehydratase: acnB.
(3) Isocitrate <=> 2-Oxoglutarate. Isocitrate + NADP+ <=> Oxalosuccinate + NADPH + H+ (R01899, EC 1.1.1.42). Catalysed by isocitrate dehydrogenase: icd_1 (Q5A_010160). Then: Oxalosuccinate <=> 2-Oxoglutarate + CO2 (R00268, EC 1.1.1.42). Catalysed by isocitrate dehydrogenase: icd_1. Alternatively: Isocitrate + NADP+ <=> 2-Oxoglutarate + CO2 + NADPH + H+ (R00267, EC 1.1.1.42). Catalysed by isocitrate dehydrogenase: icd_1.
(4) 2-Oxoglutarate + Enzyme N6-(lipoyl)lysine => [Dihydrolipoyllysine-residue succinyltransferase] S-succinyldihydrolipoyllysine. 2-Oxoglutarate + Thiamin diphosphate <=> 3-Carboxy-1-hydroxypropyl-ThPP + CO2 (R00621, EC 1.2.4.2). Catalysed by 2-oxoglutarate dehydrogenase E1 component: sucA (Q5A_006365). Then: 3-Carboxy-1-hydroxypropyl-ThPP + Enzyme N6-(lipoyl)lysine <=> [Dihydrolipoyllysine-residue succinyltransferase] S-succinyldihydrolipoyllysine + Thiamin diphosphate (R03316, EC 1.2.4.2). Catalysed by 2-oxoglutarate dehydrogenase E1 component: sucA. Alternatively: 2-Oxoglutarate + Enzyme N6-(lipoyl)lysine <=> [Dihydrolipoyllysine-residue succinyltransferase] S-succinyldihydrolipoyllysine + CO2 (R01700, EC 1.2.4.2). Catalysed by 2-oxoglutarate dehydrogenase E1 component: sucA.
(5) [Dihydrolipoyllysine-residue succinyltransferase] S-succinyldihydrolipoyllysine => Succinyl-CoA + Enzyme N6-(dihydrolipoyl)lysine. Succinyl-CoA + Enzyme N6-(dihydrolipoyl)lysine <=> CoA + [Dihydrolipoyllysine-residue succinyltransferase] S-succinyldihydrolipoyllysine (R02570, EC 2.3.1.61). Catalysed by 2-oxoglutarate dehydrogenase E2 component (dihydrolipoamide succinyltransferase): sucB (Q5A_006370).
(6) Enzyme N6-(dihydrolipoyl)lysine <=> Enzyme N6-(lipoyl)lysine. Enzyme N6-(dihydrolipoyl)lysine + NAD+ <=> Enzyme N6-(lipoyl)lysine + NADH + H+ (R07618, EC 1.8.1.4). Catalysed by dihydrolipoyl dehydrogenase: lpd_1 (Q5A_016700), lpdA (Q5A_021220), lpd_2 (Q5A_024805).
(7) Succinyl-CoA <=> Succinate. ATP + Succinate + CoA <=> ADP + Orthophosphate + Succinyl-CoA (R00405, EC 6.2.1.5). Catalysed by succinyl-CoA synthetase alpha subunit: sucD (Q5A_006380); succinyl-CoA synthetase beta subunit: sucC (Q5A_006375).
(8) Succinate <=> Fumarate. Quinone + Succinate <=> Hydroquinone + Fumarate (R02164, EC 1.3.5.1). Catalysed by succinate dehydrogenase flavoprotein subunit: sdhA (Q5A_006355); succinate dehydrogenase iron-sulfur subunit: sdhB (Q5A_006360); succinate dehydrogenase cytochrome b subunit: sdhC (Q5A_006345); succinate dehydrogenase membrane anchor subunit: sdhD (Q5A_006350); succinate dehydrogenase flavoprotein subunit: frdA (Q5A_001635); succinate dehydrogenase iron-sulfur subunit: frdB (Q5A_001630); succinate dehydrogenase subunit C: frdC (Q5A_001625); succinate dehydrogenase subunit D: frdD (Q5A_001620).
(9) Fumarate <=> (S)-Malate. (S)-Malate <=> Fumarate + H2O (R01082, EC 4.2.1.2). Catalysed by fumarate hydratase, class I: fumA (Q5A_021270); fumarate hydratase, class II: fumC (Q5A_011680).
(10) (S)-Malate <=> Oxaloacetate. (S)-Malate + NAD+ <=> Oxaloacetate + NADH + H+ (R00342, EC 1.1.1.37). Catalysed by malate dehydrogenase: mdh_1 (Q5A_001900). Alternatively: (S)-Malate + Quinone <=> Oxaloacetate + Hydroquinone (R00361, EC 1.1.5.4). Catalysed by malate dehydrogenase (quinone): mqo (Q5A_007615).

Reaction sequence 5
(1) 5-Phospho-alpha-D-ribose 1-diphosphate + L-Glutamine <=> 5-Phosphoribosylamine. 5-Phosphoribosylamine + Diphosphate + L-Glutamate <=> L-Glutamine + 5-Phospho-alpha-D-ribose 1-diphosphate + H2O (R01072, EC 2.4.2.14). Catalysed by amidophosphoribosyltransferase: purF (Q5A_017610).
(2) 5-Phosphoribosylamine <=> 5'-Phosphoribosylglycinamide. ATP + 5-Phosphoribosylamine + Glycine <=> ADP + Orthophosphate + 5'-Phosphoribosylglycinamide (R04144, EC 6.3.4.13). Catalysed by phosphoribosylamine---glycine ligase: purD_1 (Q5A_001395).
(3) 5'-Phosphoribosylglycinamide <=> 5'-Phosphoribosyl-N-formylglycinamide. 10-Formyltetrahydrofolate + 5'-Phosphoribosylglycinamide <=> Tetrahydrofolate + 5'-Phosphoribosyl-N-formylglycinamide (R04325, EC 2.1.2.2). Catalysed by phosphoribosylglycinamide formyltransferase 1: purN (Q5A_018730). Alternatively: Formate + ATP + 5'-Phosphoribosylglycinamide <=> ADP + Orthophosphate + 5'-Phosphoribosyl-N-formylglycinamide (R06974, EC 6.3.1.21). Catalysed by phosphoribosylglycinamide formyltransferase 2: purT (Q5A_014695).
(4) 5'-Phosphoribosyl-N-formylglycinamide <=> 2-(Formamido)-N1-(5'-phosphoribosyl)acetamidine. ATP + 5'-Phosphoribosyl-N-formylglycinamide + L-Glutamine + H2O <=> ADP + Orthophosphate + 2-(Formamido)-N1-(5'-phosphoribosyl)acetamidine + L-Glutamate (R04463, EC 6.3.5.3). Catalysed by phosphoribosylformylglycinamidine synthase: purL (Q5A_019285).
(5) 2-(Formamido)-N1-(5'-phosphoribosyl)acetamidine <=> Aminoimidazole ribotide. ATP + 2-(Formamido)-N1-(5'-phosphoribosyl)acetamidine <=> ADP + Orthophosphate + Aminoimidazole ribotide (R04208, EC 6.3.3.1). Catalysed by phosphoribosylformylglycinamidine cyclo-ligase: purM (Q5A_018725).
(6) Aminoimidazole ribotide <=> 5-Carboxyamino-1-(5-phospho-D-ribosyl)imidazole. ATP + Aminoimidazole ribotide + HCO3- <=> ADP + Orthophosphate + 5-Carboxyamino-1-(5-phospho-D-ribosyl)imidazole (R07404, EC 6.3.4.18). Catalysed by 5-(carboxyamino)imidazole ribonucleotide synthase: purK (Q5A_005405).
(7) 5-Carboxyamino-1-(5-phospho-D-ribosyl)imidazole <=> 1-(5-Phospho-D-ribosyl)-5-amino-4-imidazolecarboxylate (R07405, EC 5.4.99.18). Catalysed by 5-(carboxyamino)imidazole ribonucleotide mutase: purE (Q5A_005410).
(8) 1-(5-Phospho-D-ribosyl)-5-amino-4-imidazolecarboxylate <=> 1-(5'-Phosphoribosyl)-5-amino-4-(N-succinocarboxamide)-imidazole. ATP + 1-(5-Phospho-D-ribosyl)-5-amino-4-imidazolecarboxylate + L-Aspartate <=> ADP + Orthophosphate + 1-(5'-Phosphoribosyl)-5-amino-4-(N-succinocarboxamide)-imidazole (R04591, EC 6.3.2.6). Catalysed by phosphoribosylaminoimidazole-succinocarboxamide synthase: purC (Q5A_018625).
(9) 1-(5'-Phosphoribosyl)-5-amino-4-(N-succinocarboxamide)-imidazole <=> 1-(5'-Phosphoribosyl)-5-amino-4-imidazolecarboxamide. 1-(5'-Phosphoribosyl)-5-amino-4-(N-succinocarboxamide)-imidazole <=> Fumarate + 1-(5'-Phosphoribosyl)-5-amino-4-imidazolecarboxamide (R04559, EC 4.3.2.2). Catalysed by adenylosuccinate lyase: purB (Q5A_010135).
(10) 1-(5'-Phosphoribosyl)-5-amino-4-imidazolecarboxamide <=> 1-(5'-Phosphoribosyl)-5-formamido-4-imidazolecarboxamide. 10-Formyltetrahydrofolate + 1-(5'-Phosphoribosyl)-5-amino-4-imidazolecarboxamide <=> Tetrahydrofolate + 1-(5'-Phosphoribosyl)-5-formamido-4-imidazolecarboxamide (R04560, EC 2.1.2.3). Catalysed by phosphoribosylaminoimidazolecarboxamide formyltransferase / IMP cyclohydrolase: purH (Q5A_001400).

This pathway is Metabolic pathways - Serratia inhibens.
KEGG pathway sply01100
Class: Pathway map
